One subsystem of The Consensus Genome-Scale Metabolic Model of Yeast (vttresearch/Comp2GPR), a genome-scale metabolic model of Saccharomyces cerevisiae S288C: 13 reactions and 9 genes.

- D-glucitol + NAD → D-fructose + H+ + NADH in the cytoplasm. D-sorbitol dehydrogenase (D-fructose producing) (EC 1.1.1.14), no gene assigned. KEGG R00875; MetaNetX MNXR104283.
- NAD + Mannitol ⇌ D-fructose + H+ + NADH in the cytoplasm. D-Mannitol:NAD+ 2-oxidoreductase (EC 1.1.1.-), no gene assigned. KEGG R00868; MetaNetX MNXR101675. added after new annotation (PR #142)
- L-glucitol + NAD → H+ + L-sorbose + NADH in the cytoplasm. L-sorbitol dehydrogenase (L-sorbose-producing) (EC 1.1.1.14), no gene assigned. MetaNetX MNXR104284.
- D-mannose 1-phosphate + GTP + H+ → diphosphate + GDP-alpha-D-mannose in the cytoplasm. mannose-1-phosphate guanylyltransferase (EC 2.7.7.13), encoded by PSA1. KEGG R00885; MetaNetX MNXR101375.
- D-mannose 1-phosphate ⇌ D-mannose 6-phosphate in the cytoplasm. phosphomannomutase (EC 5.4.2.8), encoded by SEC53. KEGG R01818; MetaNetX MNXR101729.
- D-mannose 6-phosphate ⇌ D-fructose 6-phosphate in the cytoplasm. mannose-6-phosphate isomerase (EC 5.3.1.8), encoded by PMI40. KEGG R00772; MetaNetX MNXR106679. alternative MetaNetX ID MNXR124423 (PR #220)
- ATP + D-fructose 6-phosphate → ADP + beta-D-fructose 2,6-bisphosphate + H+ in the cytoplasm. 6-phosphofructo-2-kinase (EC 2.7.1.105), encoded by YLR345W or PFK26 or PFK27. MetaNetX MNXR124534.
- beta-D-fructose 2,6-bisphosphate + H2O → D-fructose 6-phosphate + phosphate in the cytoplasm. fructose-2,6-bisphosphate 2-phosphatase (EC 3.1.3.46), encoded by FBP26 or YLR345W. KEGG R00763; MetaNetX MNXR106671.
- ATP + D-fructose 1-phosphate → ADP + D-fructose 1,6-bisphosphate + H+ in the cytoplasm. fructose-1-phosphate kinase, no gene assigned.
- H2O + 2-O-(6-phospho-alpha-D-mannosyl)-D-glycerate → D-mannose 6-phosphate + D-Glycerate in the vacuole. 2-O-(6-phospho-alpha-D-mannosyl)-D-glycerate 6-phosphomannohydrolase (EC 3.2.1.24), no gene assigned. KEGG R09645; MetaNetX MNXR101397. added after new annotation (PR #142) | KEGG ID curated (PR #220)
- H2O + alpha-D-mannoside → alpha-D-mannopyranose + non glycosylated sugar acceptor in the vacuole. Alpha-mannosidase (EC 3.2.1.24) (Alpha-D-mannoside mannohydrolase), no gene assigned. added after new annotation (PR #142)
- ATP + beta-D-Fructose 6-phosphate → ADP + beta-D-fructose 2,6-bisphosphate + H+ in the cytoplasm. ATP:D-fructose-6-phosphate 2-phosphotransferase (EC 2.7.1.105, 3.1.3.46), encoded by YLR345W or PFK26 or PFK27. KEGG R02732; MetaNetX MNXR102508. added after new annotation (PR #142)
- ATP + D-glyceraldehyde → ADP + glyceraldehyde 3-phosphate + H+ in the cytoplasm. D-glyceraldehyde kinase (EC 2.7.1.28), encoded by DAK1 or DAK2. Rhea 13941; KEGG R01059; MetaNetX MNXR146589. New rxns from databases curation (PR #304)

Subsystem: Fructose and mannose metabolism